# Glycerolipid metabolism - Aeromonas sp. CA23
KEGG pathway aero00561
Organism: Aeromonas sp. CA23 (Prokaryotes > Bacteria > other Gammaproteobacteria > Aeromonas)
Projected from a reference pathway through KEGG orthologs, so not all of it need apply to this organism.
Only part of this genome's gene assignments is listed here.
Class: Metabolism > Lipid metabolism

[Reactions]
sn-Glycerol 3-phosphate => 1-Acyl-sn-glycerol 3-phosphate. sn-Glycerol 3-phosphate + Acyl-CoA <=> 1-Acyl-sn-glycerol 3-phosphate + CoA (R00851, EC 2.3.1.15). Catalysed by glycerol-3-phosphate O-acyltransferase: CK910_04125.
Glycerol => sn-Glycerol 3-phosphate. ATP + Glycerol <=> ADP + sn-Glycerol 3-phosphate (R00847, EC 2.7.1.30). Catalysed by glycerol kinase: glpK (CK910_19700).
1,2-Diacyl-sn-glycerol => Phosphatidate. ATP + 1,2-Diacyl-sn-glycerol <=> ADP + Phosphatidate (R02240, EC 2.7.1.107). Catalysed by diacylglycerol kinase (ATP): CK910_13560.
Glycerone => Glycerone phosphate. Phosphoenolpyruvate + Glycerone <=> Pyruvate + Glycerone phosphate (R01012, EC 2.7.1.121). Catalysed by phosphoenolpyruvate---glycerone phosphotransferase subunit DhaL: dhaL (CK910_06515).
D-Glycerate => 2-Phospho-D-glycerate. D-Glycerate + ATP <=> 2-Phospho-D-glycerate + ADP (R08572, EC 2.7.1.165). Catalysed by glycerate 2-kinase: CK910_01795.
